One subsystem of Stanieria-Cyanosphaera (paromita98/RECONSTRUCTION-OF-GENOME-SCALE-METABOLIC-MODEL), a genome-scale metabolic model of Stanieria cyanosphaera: 13 reactions and 4 genes.

1. 5-Methyltetrahydrofolate:L-homocysteine S-methyltransferase, EC 2.1.1.13
   Homocysteine + 5-Methyltetrahydrofolate -> L-Methionine + Tetrahydrofolate  (cytosol)
   Genes: NC_019748_1_4887975_4891514

2. 5,6,7,8-Tetrahydrofolate:NAD+ oxidoreductase, EC 1.5.1.3, 1.5.1.4
   NAD + Tetrahydrofolate <-> H+ + NADH + Dihydrofolate  (cytosol)

3. 5,6,7,8-Tetrahydrofolate:NADP+ oxidoreductase, EC 1.5.1.3, 1.5.1.4
   NADP + Tetrahydrofolate <-> H+ + NADPH + Dihydrofolate  (cytosol)

4. Dihydrofolate:NAD+ oxidoreductase, EC 1.5.1.3, 1.5.1.4
   NAD + Dihydrofolate <-> H+ + NADH + Folate  (cytosol)

5. Dihydrofolate:NADP+ oxidoreductase, EC 1.5.1.3, 1.5.1.4
   H+ + NADPH + Folate -> NADP + Dihydrofolate  (cytosol)

6. 5,6,7,8-tetrahydrofolate:NADP+ oxidoreductase, EC 1.5.1.3, 1.5.1.4
   2 H+ + 2 NADPH + Folate -> 2 NADP + Tetrahydrofolate  (cytosol)

7. Formate:tetrahydrofolate ligase (ADP-forming), EC 6.3.4.3
   ATP + Formate + Tetrahydrofolate -> Phosphate + ADP + 10-Formyltetrahydrofolate  (cytosol)

8. 5,10-Methenyltetrahydrofolate 5-hydrolase(decyclizing), EC 3.5.4.9
   H2O + 5-10-Methenyltetrahydrofolate <-> H+ + 10-Formyltetrahydrofolate  (cytosol)
   Genes: NC_019748_1_1893762_1892908

9. 5,10-Methylenetetrahydrofolate:glycine hydroxymethyltransferase, EC 2.1.2.1
   H2O + Glycine + 5-10-Methylenetetrahydrofolate <-> L-Serine + Tetrahydrofolate  (cytosol)
   Genes: NC_019748_1_4062012_4060738

10. 5,10-methylenetetrahydromethanopterin:glycine hydroxymethyltransferase, EC 2.1.2.1
   L-Serine + H4MPT -> H2O + Glycine + 5,10-Methylenetetrahydromethanopterin  (cytosol)
   Genes: NC_019748_1_4062012_4060738 Closed in the default model.

11. 5,6,7,8-Tetrahydrofolate:NAD+ oxidoreductase, EC 1.5.1.3, 1.5.1.4
   2 H+ + 2 NADH + Folate -> 2 NAD + Tetrahydrofolate  (cytosol)

12. 5,10-methylenetetrahydrofolate:NADP+ oxidoreductase, EC 1.5.1.5
   NADP + 5-10-Methylenetetrahydrofolate <-> NADPH + 5-10-Methenyltetrahydrofolate  (cytosol)
   Genes: NC_019748_1_1893774_1892914

13. 5-methyltetrahydropteroyltri-L-glutamate:L-selenohomocysteine Se-methyltransferase, EC 2.1.1.13
   5-Methyltetrahydropteroyltri-L-glutamate + Selenohomocysteine <-> Tetrahydropteroyltri-L-glutamate + Selenomethionine  (cytosol)
   Genes: NC_019748_1_4887975_4891514

Genes: NC_019748_1_4062012_4060738, NC_019748_1_4887975_4891514, NC_019748_1_1893774_1892914, NC_019748_1_1893762_1892908

Subsystem: folate transformations II